One subsystem of Bacillota_E_sp_3 (MetabioinfomicsLab/Sanguineti_2025_code), a genome-scale metabolic model of an organism or community that the file does not name: 25 reactions and 1 gene.

1. 2,5-dioxopentanoate:NADP+ 5-oxidoreductase, EC 1.2.1.3, 1.1.1.70
   H2O + NADP + 2,5-Dioxopentanoate ⇌ 2 H+ + NADPH + 2-Oxoglutarate  (cytosol)
   Genes: mca_mca_bin_173119_contig_106599_1041_2027

2. Acetaldehyde:NAD+ oxidoreductase, EC 1.2.1.3, 1.1.1.70
   H2O + NAD + Acetaldehyde → 2 H+ + NADH + Acetate  (cytosol)
   Genes: mca_mca_bin_173119_contig_106599_1041_2027

3. 3-aminopropanal:NAD+ oxidoreductase, EC 1.2.1.3, 1.1.1.70
   2 H+ + NADH + beta-Alanine ⇌ H2O + NAD + 3-Aminopropanal  (cytosol)
   Genes: mca_mca_bin_173119_contig_106599_1041_2027

4. D-Glyceraldehyde:NAD+ oxidoreductase, EC 1.2.1.3, 1.1.1.70
   H2O + NAD + D-Glyceraldehyde → 2 H+ + NADH + Glycerate  (cytosol)
   Genes: mca_mca_bin_173119_contig_106599_1041_2027

5. 4-Aminobutyraldehyde:NAD+ oxidoreductase, EC 1.2.1.3, 1.1.1.70
   H2O + NADP + 4-Aminobutanal → 2 H+ + NADPH + GABA  (cytosol)
   Genes: mca_mca_bin_173119_contig_106599_1041_2027

6. 4-aminobutanal:NAD+ 1-oxidoreductase, EC 1.2.1.3, 1.1.1.70
   H2O + NAD + 4-Aminobutanal → 2 H+ + NADH + GABA  (cytosol)
   Genes: mca_mca_bin_173119_contig_106599_1041_2027

7. Indole-3-acetaldehyde:NAD+ oxidoreductase, EC 1.2.1.3, 1.1.1.70
   H2O + NAD + Indoleacetaldehyde ⇌ 2 H+ + NADH + Indoleacetate  (cytosol)
   Genes: mca_mca_bin_173119_contig_106599_1041_2027

8. 2-Propyn-1-al:NAD+ oxidoreductase, EC 1.2.1.3, 1.1.1.70
   H2O + NAD + 2-Propyn-1-al ⇌ 2 H+ + NADH + Propynoate  (cytosol)
   Genes: mca_mca_bin_173119_contig_106599_1041_2027

9. D-Glucuronolactone:NAD+ oxidoreductase, EC 1.2.1.3, 1.1.1.70
   2 H2O + NAD + Glucurone → 3 H+ + NADH + D-Glucarate  (cytosol)
   Genes: mca_mca_bin_173119_contig_106599_1041_2027

10. 4-Trimethylammoniobutanal:NAD+ 1-oxidoreductase, EC 1.2.1.3, 1.1.1.70
   H2O + NAD + 4-Trimethylammoniobutanal ⇌ 2 H+ + NADH + gamma-butyrobetaine  (cytosol)
   Genes: mca_mca_bin_173119_contig_106599_1041_2027

11. 3,4-Dihydroxyphenylacetaldehyde:NAD+ oxidoreductase, EC 1.2.1.3, 1.1.1.70
   H2O + NAD + Protocatechuatealdehyde ⇌ 2 H+ + NADH + Homoprotocatechuate  (cytosol)
   Genes: mca_mca_bin_173119_contig_106599_1041_2027

12. (S)-Methylmalonate semialdehyde:NAD+ oxidoreductase, EC 1.2.1.3, 1.1.1.70
   H2O + NAD + 3-Oxo-2-methylpropanoate ⇌ 2 H+ + NADH + Methylmalonate  (cytosol)
   Genes: mca_mca_bin_173119_contig_106599_1041_2027

13. Imidazole acetaldehyde:NAD+ oxidoreductase, EC 1.2.1.3, 1.1.1.70
   H2O + NAD + Imidazole acetaldehyde ⇌ 2 H+ + NADH + 4-Imidazoleacetate  (cytosol)
   Genes: mca_mca_bin_173119_contig_106599_1041_2027

14. 3alpha,7alpha-Dihydroxy-5beta-cholestan-26-al:NAD+ oxidoreductase, EC 1.2.1.3, 1.1.1.70
   H2O + NAD + 3alpha,7alpha-Dihydroxy-5beta-cholestan-26-al ⇌ 2 H+ + NADH + 3alpha,7alpha-Dihydroxy-5beta-cholestanate  (cytosol)
   Genes: mca_mca_bin_173119_contig_106599_1041_2027

15. 3,4-Dihydroxymandelaldehyde:NAD+ oxidoreductase, EC 1.2.1.3, 1.1.1.70
   H2O + NAD + 3,4-Dihydroxymandelaldehyde ⇌ 2 H+ + NADH + Dihydroxymandelic acid  (cytosol)
   Genes: mca_mca_bin_173119_contig_106599_1041_2027

16. 3-Methoxy-4-hydroxyphenylglycolaldehyde:NAD+ oxidoreductase, EC 1.2.1.3, 1.1.1.70
   H2O + NAD + 3-Methoxy-4-hydroxyphenylglycolaldehyde ⇌ 2 H+ + NADH + Vanillylmandelic acid  (cytosol)
   Genes: mca_mca_bin_173119_contig_106599_1041_2027

17. 5-Hydroxyindoleacetaldehyde:NAD+ oxidoreductase, EC 1.2.1.3, 1.1.1.70
   H2O + NAD + 5-Hydroxyindoleacetaldehyde ⇌ 2 H+ + NADH + 5-Hydroxyindoleacetate  (cytosol)
   Genes: mca_mca_bin_173119_contig_106599_1041_2027

18. N4-Acetylaminobutanal:NAD+ oxidoreductase, EC 1.2.1.3, 1.1.1.70
   H2O + NAD + N4-Acetylaminobutanal ⇌ 2 H+ + NADH + 4-Acetamidobutanoate  (cytosol)
   Genes: mca_mca_bin_173119_contig_106599_1041_2027

19. Chloroacetaldehyde:NAD+ oxidoreductase, EC 1.2.1.3, 1.1.1.70
   H2O + NAD + 2-Chloroethanal ⇌ 2 H+ + NADH + Chloroacetic acid  (cytosol)
   Genes: mca_mca_bin_173119_contig_106599_1041_2027

20. Aldehyde:NAD+ oxidoreductase, EC 1.2.1.3, 1.1.1.70
   H2O + NAD + Perillaldehyde ⇌ 2 H+ + NADH + Perillic acid  (cytosol)
   Genes: mca_mca_bin_173119_contig_106599_1041_2027

21. 1-octanal dehydrogenase (NAD+), EC 1.2.1.3, 1.1.1.70
   H2O + NAD + octanal ⇌ 2 H+ + NADH + octanoate  (cytosol)
   Genes: mca_mca_bin_173119_contig_106599_1041_2027

22. fatty aldehyde dehydrogenase, EC 1.2.1.3, 1.1.1.70
   H2O + NAD + 1-Octanal ⇌ 2 H+ + NADH + octanoate  (cytosol)
   Genes: mca_mca_bin_173119_contig_106599_1041_2027

23. aldehyde dehydrogenase, putative / antiquitin, putative, EC 1.2.1.3, 1.1.1.70
   H2O + NADP + Acetaldehyde → 2 H+ + NADPH + Acetate  (cytosol)
   Genes: mca_mca_bin_173119_contig_106599_1041_2027

24. 3-Butyn-1-al:NAD+ oxidoreductase, EC 1.2.1.3, 1.1.1.70
   H2O + NAD + 3-Butyn-1-al ⇌ 2 H+ + NADH + 3-Butynoate  (cytosol)
   Genes: mca_mca_bin_173119_contig_106599_1041_2027

25. ALDEHYDE DEHYDROGENASE, EC 1.2.1.3, 1.1.1.70
   H2O + NAD + 2-Oxopropanal → 2 H+ + NADH + Pyruvate  (cytosol)
   Genes: mca_mca_bin_173119_contig_106599_1041_2027

Subsystem: alkane oxidation